One subsystem of Path2Models BMID000000141969, a genome-scale metabolic model of Neisseria meningitidis serogroup C (strain 053442): 26 reactions and 20 genes.
The model assigns no subsystems; reactions are grouped by the KEGG pathway of their KEGG reaction, so a group may be only a fragment of its pathway. Arrows are two-way because the pipeline did not curate directions.

1. 5,10-Methylenetetrahydrofolate:dUMP C-methyltransferase, EC 2.1.1.45
   (6R)-5,10-methylenetetrahydrofolate + dUMP ⇌ dTMP + dihydrofolate(2-)  (intracellular)
   Genes: NMCC_1620 or MetaCyc_GJ7Z_1617_MONOMER

2. 5,6,7,8-tetrahydrofolate:NAD+ oxidoreductase, EC 1.5.1.3
   H(+) + NADH(2-) + dihydrofolate(2-) ⇌ (6S)-5,6,7,8-tetrahydrofolate + NAD(+)  (intracellular)
   Genes: NMCC_1836

3. dihydrofolate:NAD+ oxidoreductase, EC 1.5.1.3
   H(+) + NADH(2-) + folate ⇌ dihydrofolate(2-) + NAD(+)  (intracellular)
   Genes: NMCC_1836

4. 5,6,7,8-tetrahydrofolate:NADP+ oxidoreductase, EC 1.5.1.3
   H(+) + dihydrofolate(2-) + NADPH ⇌ NADP(+) + (6S)-5,6,7,8-tetrahydrofolate  (intracellular)
   Genes: NMCC_1836 or MetaCyc_GJ7Z_1833_MONOMER

5. dihydrofolate:NADP+ oxidoreductase, EC 1.5.1.3
   H(+) + NADPH + folate ⇌ dihydrofolate(2-) + NADP(+)  (intracellular)
   Genes: NMCC_1836

6. 5-methyltetrahydrofolate:NADP+ oxidoreductase, EC 1.5.1.20, 1.7.99.5
   H(+) + (6R)-5,10-methylenetetrahydrofolate + NADPH ⇌ 5-methyltetrahydrofolate(2-) + NADP(+)  (intracellular)
   Genes: NMCC_0886

7. 5-methyltetrahydrofolate:NAD+ oxidoreductase, EC 1.5.1.20
   H(+) + NADH(2-) + (6R)-5,10-methylenetetrahydrofolate ⇌ 5-methyltetrahydrofolate(2-) + NAD(+)  (intracellular)
   Genes: NMCC_0886 or MetaCyc_GJ7Z_884_MONOMER

8. 5-Methyltetrahydrofolate:L-homocysteine S-methyltransferase, EC 2.1.1.13, 2.1.1.14
   L-methionine zwitterion + (6S)-5,6,7,8-tetrahydrofolate ⇌ homocysteine zwitterion + 5-methyltetrahydrofolate(2-)  (intracellular)
   Genes: NMCC_0887

9. 5-methyltetrahydrofolate:ferredoxin oxidoreductase, EC 1.5.7.1
   2 H(+) + 2 reduced ferredoxin + (6R)-5,10-methylenetetrahydrofolate ⇌ 2 oxidized ferredoxin + 5-methyltetrahydrofolate(2-)  (intracellular)
   Genes: NMCC_0886 or MetaCyc_GJ7Z_884_MONOMER

10. Trimethylsulfonium:tetrahydrofolate N-methyltransferase, EC 2.1.1.19
   H(+) + 5-methyltetrahydrofolate(2-) + dimethyl sulfide ⇌ trimethylsulfonium + (6S)-5,6,7,8-tetrahydrofolate  (intracellular)

11. 10-Formyltetrahydrofolate:5'-phosphoribosylglycinamide formyltransferase, EC 2.1.2.2
   H(+) + N(2)-formyl-N(1)-(5-phospho-D-ribosyl)glycinamide(2-) + (6S)-5,6,7,8-tetrahydrofolate ⇌ 10-formyltetrahydrofolate(2-) + N(1)-(5-phospho-D-ribosyl)glycinamide(1-)  (intracellular)
   Genes: NMCC_1469 or NMCC_0383 or NMCC_0926 or MetaCyc_GJ7Z_1467_MONOMER

12. 10-Formyltetrahydrofolate:5'-phosphoribosyl-5-amino-4-imidazolecarboxamide formyltransferase, EC 2.1.2.3
   10-formyltetrahydrofolate(2-) + 5-amino-1-(5-phospho-D-ribosyl)imidazole-4-carboxamide(2-) ⇌ 5-formamido-1-(5-phospho-D-ribosyl)imidazole-4-carboxamide(2-) + (6S)-5,6,7,8-tetrahydrofolate  (intracellular)
   Genes: NMCC_0926 or NMCC_0383 or NMCC_1469 or MetaCyc_GJ7Z_924_MONOMER

13. 5,10-Methylenetetrahydrofolate:glycine hydroxymethyltransferase, EC 2.1.2.1
   (6R)-5,10-methylenetetrahydrofolate + H2O + glycine ⇌ L-serine + (6S)-5,6,7,8-tetrahydrofolate  (intracellular)
   Genes: NMCC_0971 or NMCC_0520 or MetaCyc_GJ7Z_969_MONOMER

14. S-aminomethyldihydrolipoylprotein:(6S)-tetrahydrofolate aminomethyltransferase (ammonia-forming), EC 2.1.2.10
   NH4(+) + dihydrolipoylprotein + (6R)-5,10-methylenetetrahydrofolate ⇌ (6S)-5,6,7,8-tetrahydrofolate + S(8)-aminomethyldihydrolipoylprotein  (intracellular)
   Genes: NMCC_0520 or NMCC_0971

15. R04326, EC 2.1.2.2
   H2O + N(1)-(5-phospho-D-ribosyl)glycinamide(1-) + (6R)-5,10-methenyltetrahydrofolate ⇌ 2 H(+) + N(2)-formyl-N(1)-(5-phospho-D-ribosyl)glycinamide(2-) + (6S)-5,6,7,8-tetrahydrofolate  (intracellular)
   Genes: NMCC_1469

16. 10-Formyltetrahydrofolate:L-methionyl-tRNA N-formyltransferase, EC 2.1.2.9
   (6S)-5,6,7,8-tetrahydrofolate + N-formylmethionyl-tRNA(fMet) ⇌ 10-formyltetrahydrofolate(2-) + Met-tRNA(Met)  (intracellular)
   Genes: NMCC_2038

17. 5,10-Methenyltetrahydrofolate 5-hydrolase (decyclizing), EC 3.5.4.9, 6.3.4.3
   H2O + (6R)-5,10-methenyltetrahydrofolate ⇌ H(+) + 10-formyltetrahydrofolate(2-)  (intracellular)
   Genes: NMCC_0107 or MetaCyc_GJ7Z_106_MONOMER

18. Formate:tetrahydrofolate ligase (ADP-forming), EC 3.5.4.9, 6.3.4.3
   ATP + formate + (6S)-5,6,7,8-tetrahydrofolate ⇌ 10-formyltetrahydrofolate(2-) + ADP + phosphate  (intracellular)
   Genes: NMCC_0383 or NMCC_0926 or NMCC_1469 or MetaCyc_GJ7Z_381_MONOMER

19. 10-Formyltetrahydrofolate amidohydrolase, EC 3.5.1.10
   H2O + 10-formyltetrahydrofolate(2-) ⇌ H(+) + formate + (6S)-5,6,7,8-tetrahydrofolate  (intracellular)
   Genes: MetaCyc_GJ7Z_1467_MONOMER

20. 5,6,7,8-tetrahydrofolate:NAD+ oxidoreductase, EC 1.5.1.3
   2 H(+) + 2 NADH(2-) + folate ⇌ (6S)-5,6,7,8-tetrahydrofolate + 2 NAD(+)  (intracellular)
   Genes: NMCC_1836

21. 5,10-methylenetetrahydrofolate:NAD+ oxidoreductase, EC 1.5.1.15, 1.5.1.5
   (6R)-5,10-methylenetetrahydrofolate + NAD(+) ⇌ NADH(2-) + (6R)-5,10-methenyltetrahydrofolate  (intracellular)
   Genes: NMCC_0107 or MetaCyc_GJ7Z_106_MONOMER

22. 5,10-methylenetetrahydrofolate:NADP+ oxidoreductase, EC 1.5.1.5
   (6R)-5,10-methylenetetrahydrofolate + NADP(+) ⇌ (6R)-5,10-methenyltetrahydrofolate + NADPH  (intracellular)
   Genes: NMCC_0107 or MetaCyc_GJ7Z_106_MONOMER

23. 5-Formyltetrahydrofolate cyclo-ligase (ADP-forming), EC 6.3.3.2
   H(+) + ATP + 5-Formyltetrahydrofolate ⇌ H(+) + (6R)-5,10-methenyltetrahydrofolate + ADP + phosphate  (intracellular)
   Genes: NMCC_2063

24. S-Aminomethyldihydrolipoylprotein:(6S)-tetrahydrofolate aminomethyltransferase (ammonia-forming), EC 2.1.2.10
   H2O + (6R)-5,10-methenyltetrahydrofolate ⇌ H(+) + 5-Formyltetrahydrofolate  (intracellular)
   Genes: NMCC_0520

25. 5,6,7,8-tetrahydrofolate:NADP+ oxidoreductase, EC 1.5.1.3
   2 H(+) + 2 NADPH + folate ⇌ 2 NADP(+) + (6S)-5,6,7,8-tetrahydrofolate  (intracellular)
   Genes: NMCC_1836

26. 5,10-Methylenetetrahydrofolate:D-alanine 2-hydroxymethyltransferase, EC 2.1.2.7
   D-alanine zwitterion + (6R)-5,10-methylenetetrahydrofolate + H2O ⇌ 2-methylserine zwitterion + (6S)-5,6,7,8-tetrahydrofolate  (intracellular)
   Genes: NMCC_0520 or NMCC_0971

Genes: NMCC_1469, NMCC_0383, NMCC_0926, MetaCyc_GJ7Z_1467_MONOMER, MetaCyc_GJ7Z_924_MONOMER, NMCC_1620, MetaCyc_GJ7Z_1617_MONOMER, NMCC_0971, NMCC_0520, MetaCyc_GJ7Z_969_MONOMER, NMCC_1836, MetaCyc_GJ7Z_1833_MONOMER, NMCC_0886, MetaCyc_GJ7Z_884_MONOMER, NMCC_0107, MetaCyc_GJ7Z_106_MONOMER, NMCC_2063, NMCC_2038, MetaCyc_GJ7Z_381_MONOMER, NMCC_0887

Subsystem: One carbon pool by folate